Phosphatidylethanolamine Biosynthesis PE(24:0/18:2(9Z,12Z)) (SMP0131725, PW133393)

Organism: Mus musculus
Category: Metabolite Pathway / Metabolic
Propagated by homology from PW016718

Description
Phosphatidylethanolamines (PE) are a class of phospholipids that incorporate a phosphoric acid headgroup into a diacylglycerol backbone. They are the second most abundant phospholipid in eukaryotic cell membranes, and contrary to phosphatidylcholine, it is concentrated with phosphatidylserine in the cell membrane's inner leaflet. In Homo sapiens, there exist two phosphatidylethanolamine biosynthesis pathways. In the visualization, all enzymes that are dark green in colour are membrane-localized. The first pathway synthesizes phosphatidylethanolamine from ethanolamine via the Kennedy pathway. First, the cytosol-localized enzyme choline/ethanolamine kinase catalyzes the conversion of choline into phosphocholine. Second, choline-phosphate cytidylyltransferase, localized to the endoplasmic reticulum membrane, catalyzes the conversion of phosphocholine to CDP-choline. Last, choline/ethanolaminephosphotransferase catalyzes phosphatidylcholine biosynthesis from CDP-choline. It requires either magnesium or manganese ions as cofactors. Phosphatidylethanolamine is also synthesized from phosphatidylserine at the mitochondrial inner membrane by phosphatidylserine decarboxylase. Phosphatidylserine, itself, is synthesized using a base-exchange reaction with phosphatidylcholine. This reaction is catalyzed by phosphatidylserine synthase which is located in the endoplasmic reticulum membrane.

Reactions among these elements
1. Ethanolamine + Adenosine triphosphate => O-Phosphoethanolamine + Adenosine diphosphate + Hydrogen Ion; catalyst: Choline/ethanolamine kinase (Chka)
2. Cytidine triphosphate + O-Phosphoethanolamine => Pyrophosphate + CDP-ethanolamine; catalyst: Ethanolamine-phosphate cytidylyltransferase (Pcyt2)
3. CDP-ethanolamine + DG(24:0/18:2(9Z,12Z)/0:0) => Cytidine monophosphate + PE(24:0/18:2(9Z,12Z)); catalyst: Choline/ethanolaminephosphotransferase
4. PC(24:0/18:2(9Z,12Z)) + L-Serine => Choline + PS(24:0/18:2(9Z,12Z)); catalyst: Phosphatidylserine synthase
5. PS(24:0/18:2(9Z,12Z)) => PE(24:0/18:2(9Z,12Z)) + Carbon dioxide; catalyst: Phosphatidylserine decarboxylase

Proteins
Ethanolamine-phosphate cytidylyltransferase (Pcyt2, Q922E4)

Metabolites
Adenosine diphosphate; Adenosine triphosphate; Carbon dioxide; CDP-ethanolamine; Choline; Cytidine monophosphate; Cytidine triphosphate; DG(24:0/18:2(9Z,12Z)/0:0); Ethanolamine; Hydrogen Ion; L-Serine; O-Phosphoethanolamine; PC(24:0/18:2(9Z,12Z)); PE(24:0/18:2(9Z,12Z)); Phosphatidylcholine; PS(24:0/18:2(9Z,12Z)); Pyrophosphate

References
PMID 9714798, PMID 10706593, PMID 19468303, PMID 15489334, PMID 21183079, PMID 9516423